modelPP_EST (edkerk/pcSecYeastSpecies), a genome-scale metabolic model of Komagataella phaffii GS115: subsystems with one or two reactions
The model file names no subsystems; reactions are grouped by the subsystem or pathway that their identifiers have in BiGG, VMH, KEGG or MetaCyc, so a group may be only a fragment of its pathway.

- G10694 [endoplasmic reticulum] <-> G10694 [Golgi]. m7masnB transport from endoplasmic reticulum to Golgi apparatus, no gene assigned.
Subsystem: N-Glycan biosynthesis

- NAD+ + 2-Hydroxybutyrate <-> H+ + NADH + 2-Oxobutanoate in the cytoplasm. 2-Hydroxybutyrate:NAD+ oxidoreductase (EC 1.1.1.27), no gene assigned.
- ATP + CoA + Acetoacetate <-> Diphosphate + AMP + Acetoacetyl-CoA in the mitochondrion. Acetoacetyl-CoA:acetate CoA-transferase (EC 6.2.1.16), no gene assigned.
Subsystem: Propanoate metabolism

- H2O + 4-Acetamidobutanoate -> Acetate + 4-Aminobutanoate in the cytoplasm. 4-acetamidobutyrate deacetylase (EC 3.5.1.63), no gene assigned.
Subsystem: Other Amino Acid Metabolism

- H2O + Oxygen + Aminoacetone -> Ammonium + H2O2 + Methylglyoxal in the cytoplasm. Aminoacetone:oxygen oxidoreductase(deaminating)(flavin-containing) (EC 1.4.3.21, 1.4.3.4, 1.4.3.6), no gene assigned.
- Dihydroxyacetone phosphate -> Phosphate + Methylglyoxal in the cytoplasm. methylglyoxal synthase (EC 4.2.3.3), no gene assigned.
Subsystem: Methylglyoxal Metabolism

- H+ + L-2-Amino-3-oxobutanoate -> CO2 + Aminoacetone in the cytoplasm. L-2-amino-3-oxobutanoate decarboxylation (spontaneous) (EC 1.1.1.381), no gene assigned.
- H+ + Oxaloglutarate <-> CO2 + 2-Oxoadipate in the mitochondrion. non-enzymatic reaction (EC 1.1.1.286, 1.1.1.87), no gene assigned.
Subsystem: Threonine and Lysine Metabolism

- NADP + D-Arabinose -> H+ + NADPH + D-Arabinono-1,4-lactone in the cytoplasm. D-arabinose 1-dehydrogenase (NADP) (EC 1.1.1.117), no gene assigned.
Subsystem: Arabinose Metabolism

- H+ + Oxygen + NADPH + Tetradecanoyl-CoA -> 2 H2O + NADP + Tetradecenoyl-CoA in the cytoplasm. Myristicoyl-CoA desaturase (n-C14:0CoA -> n-C14:1CoA) (EC 1.14.19.1), no gene assigned.
Subsystem: Fatty acid biosynthesis

- H2O + D-Gal-alpha-1->6D-Glucose -> D-Glucose + D-Galactose in the cytoplasm. alpha-D-glucoside glucohydrase (EC 3.2.1.20, 3.2.1.22), no gene assigned.
- H2O + Galactosylglycerol <-> Glycerol + D-Galactose in the cytoplasm. Galactosylglycerol galactohydrolase (EC 3.2.1.22), no gene assigned.
Subsystem: Galactose metabolism

- H+ + ATP + Pantetheine 4'-phosphate -> Diphosphate + Dephospho-CoA in the mitochondrion. panthetheine-phosphate adenylyltransferase (EC 2.7.7.3), no gene assigned.
- ATP + Dephospho-CoA -> H+ + ADP + CoA in the mitochondrion. dephospho-CoA kinase, mitochondrial (EC 2.7.1.24), no gene assigned.
Subsystem: Pantothenate and CoA biosynthesis

- H+ + ATP + FMN -> Diphosphate + FAD in the mitochondrion. FMN adenylyltransferase (EC 2.7.7.2), no gene assigned.
- H2O + FAD -> 2 H+ + AMP + FMN in the cytoplasm. FAD diphosphatase (EC 3.6.1.18, 3.6.1.9), no gene assigned.
Subsystem: Riboflavin metabolism

- CoA + L-2-Amino-3-oxobutanoate -> Acetyl-CoA + Glycine in the cytoplasm. glycine C-acetyltransferase (EC 2.3.1.29, 2.3.1.37), no gene assigned.
Subsystem: Glycine and Serine Metabolism

- H2O + NAD+ -> H+ + Nicotinamide + ADP-ribose in the mitochondrion. NAD nucleosidase, mitochondrial (EC 3.2.2.5, 3.2.2.6, 3.5.1.-), no gene assigned.
- H2O + NADP -> Phosphate + NAD+ in the mitochondrion. NADP phosphatase (EC 3.1.3.-, 3.1.3.1, 3.1.3.2), no gene assigned.
Subsystem: NAD Biosynthesis

- NAD+ + CoA + 2-Oxobutanoate -> CO2 + NADH + Propanoyl-CoA in the mitochondrion. 2-Oxobutanoate dehydrogenase, cytosolic, no gene assigned.
Subsystem: Glycine, serine and threonine metabolism

- H2O + H+ + L-1-Pyrroline-3-hydroxy-5-carboxylate <-> L-4-Hydroxyglutamate semialdehyde in the mitochondrion. L-1-Pyrroline-3-hydroxy-5-carboxylate spontaneous conversion to L-4-Hydroxyglutamate semialdehyde, no gene assigned.
Subsystem: Glyoxylate Biosynthesis

- Phosphate + N-Ribosylnicotinamide <-> H+ + Nicotinamide + alpha-D-Ribose 1-phosphate in the cytoplasm. purine-nucleoside phosphorylase (EC 2.4.2, 2.4.2.1), no gene assigned.
Subsystem: NAD Metabolism

- H+ [cytoplasm] + Pyruvate [cytoplasm] <-> H+ [peroxisome] + Pyruvate [peroxisome]. pyruvate peroxisomal transport via proton symport, no gene assigned.
- D-Alanine [cytoplasm] <-> D-Alanine [peroxisome]. D-Alanine transport to perixosome, no gene assigned.
Subsystem: D-Alanine metabolism

- L-Cysteine + O-Succinyl-L-homoserine -> H+ + Succinate + L-Cystathionine in the cytoplasm. O-succinylhomoserine lyase (L-cysteine) (EC 2.5.1.48), no gene assigned.
- H2O + O-Succinyl-L-homoserine <-> H+ + Ammonium + Succinate + 2-Oxobutanoate in the cytoplasm. O-succinylhomoserine lyase (elimination), reversible (EC 2.5.1.48, 4.2.99.9, 4.3.1), no gene assigned.
Subsystem: Methionine Metabolism

- NAD+ + Xylitol -> H+ + NADH + D-Xylulose in the cytoplasm. xylitol dehydrogenase (D-xyulose-forming) (EC 1.1.1.14, 1.1.1.9), no gene assigned.
Subsystem: Pentose and glucuronate interconversions

- NAD+ + Pyruvate + Glyceraldehyde 3-phosphate + O-Phospho-4-hydroxy-L-threonine -> 2 H2O + Phosphate + 2 CO2 + NADH + Pyridoxine 5'-phosphate in the cytoplasm. pyridoxine 5'-phosphate synthase, no gene assigned.
Subsystem: Vitamin B6 metabolism

- H2O + CO2 <-> H+ + Bicarbonate in the cytoplasm. HCO3 equilibration reaction (EC 4.2.1.1), no gene assigned.
Subsystem: Butanoate metabolism

- H2O + CO2 <-> H+ + Bicarbonate in the mitochondrion. HCO3 equilibration reaction (EC 4.2.1.1), no gene assigned.
Subsystem: Urea cycle/amino group metabolism

- H2O + CO2 <-> H+ + Bicarbonate in the nucleus. HCO3 equilibrium reaction, nuclear (EC 4.2.1.1), no gene assigned.
Subsystem: --

- D-Glucosamine 1-phosphate <-> D-Glucosamine 6-phosphate in the cytoplasm. phosphoglucosamine mutase (EC 5.4.2.10), no gene assigned.
Subsystem: Cell Envelope Biosynthesis

- Isopentenyl diphosphate + Geranylgeranyl diphosphate -> Diphosphate + All trans Pentaprenyl diphosphate in the cytoplasm. geranylgeranyltranstransferase (EC 2.5.1.81), no gene assigned.
Subsystem: Terpenoid backbone biosynthesis

- 4-Aminobenzoate [cytoplasm] <-> 4-Aminobenzoate [extracellular]. 4-Aminobenzoate mitochondrial transport via diffusion, no gene assigned.
Subsystem: Transport of unknown mechanism

- H2O + 3-Sulfinylpyruvate -> H+ + Pyruvate + Sulfite in the cytoplasm. 3-sulfinopyruvate hydrolase (spotaneous reaction) (EC 3.13.1), no gene assigned.
- L-Serine + Acetyl-CoA -> CoA + O-Acetyl-L-serine in the cytoplasm. serine O-acetyltransferase (EC 2.3.1.30), no gene assigned.
Subsystem: Cysteine Metabolism

- CoA + Acetoacetyl-CoA -> 2 Acetyl-CoA in the peroxisome. acetyl-CoA C-acetyltransferase, mitochondrial (EC 2.3.1.9), no gene assigned.
- Hydroxymethylglutaryl-CoA -> Acetyl-CoA + Acetoacetate in the mitochondrion. hydroxymethylglutaryl-CoA lyase (EC 4.1.3.4), no gene assigned.
Subsystem: Cholesterol metabolism

- Citrate <-> Isocitrate in the peroxisome. aconitase (EC 4.2.1.3), no gene assigned.
Subsystem: TCA cycle

- H2O + acyl carrier protein -> H+ + Apo-[acyl-carrier-protein] + Pantetheine 4'-phosphate in the cytoplasm. [acyl-carrier-protein] phosphodiesterase (EC 3.1.4.14), no gene assigned.
Subsystem: Vitamins & Cofactor Biosynthesis

- 4-Hydroxy-2-oxoglutarate -> Pyruvate + Glyoxylate in the cytoplasm. 2-dehydro-3-deoxy-phosphogluconate aldolase (EC 4.1.3.16, 4.1.3.42), no gene assigned.
Subsystem: Glyoxylate and dicarboxylate metabolism

- H2O + Crotonoyl-CoA -> (S)-3-Hydroxybutanoyl-CoA in the cytoplasm. 3-hydroxyacyl-CoA dehydratase (3-hydroxybutanoyl-CoA) (EC 4.2.1.150, 4.2.1.17, 4.2.1.55), no gene assigned.
- NAD+ + (S)-3-Hydroxybutanoyl-CoA -> H+ + NADH + Acetoacetyl-CoA in the cytoplasm. 3-hydroxyacyl-CoA dehydrogenase (acetoacetyl-CoA) (EC 1.1.1.35), no gene assigned.
Subsystem: Membrane Lipid Metabolism

- H2O + 2-Methylbut-2-enoyl-CoA -> (2S,3S)-3-Hydroxy-2-methylbutanoyl-CoA in the mitochondrion. 2-Methylprop-2-enoyl-CoA (2-Methylbut-2-enoyl-CoA) (EC 4.2.1.17), no gene assigned.
Subsystem: Valine, leucine and isoleucine degradation

- G00146 + phosphatidylethanolamine, yeast-specific -> 1,2-Diacylglycerol, yeast-specific + G00147 in the endoplasmic reticulum. H2 phosphoethanolaminyl transferase, endoplasmic reticulum, no gene assigned.
Subsystem: Glycosylphosphatidylinositol (GPI)-anchor biosynthesis

- NAD+ + CoA + 3-Oxopropanoate -> CO2 + NADH + Acetyl-CoA in the cytoplasm. methylmalonate-semialdehyde dehydrogenase (malonic semialdehyde) (EC 1.2.1, 1.2.1.18, 1.2.1.27), no gene assigned.
Subsystem: Inositol Metabolism

- H2O + Oxygen + Spermidine -> H2O2 + 4-Aminobutanal + 1,3-Diaminopropane in the cytoplasm. Spermidine:(acceptor) oxidoreductase, no gene assigned.
Subsystem: beta-Alanine metabolism

- Succinate [peroxisome] <-> Succinate [cytoplasm]. succinate transporter, peroxisome, no gene assigned.
Subsystem: Transport, Glycosomal

- H2O + UDP-glucose -> 2 H+ + UMP + alpha-D-Glucose 1-phosphate in the cytoplasm. UDPglucose pyrophosphohydrolase (EC 3.6.1.45, 3.6.1.8, 3.6.1.9), no gene assigned.
Subsystem: Starch and sucrose metabolism

- 2 Oxygen + 5 H2O + 5 CoA + 5 NAD+ + (9Z,12Z,15Z)-Octadecatrienoyl-CoA -> 2 H2O2 + 5 Acetyl-CoA + 5 H+ + 5 NADH + Octanoyl-CoA in the peroxisome. linolenoyl-CoA beta-oxidation, no gene assigned.
Subsystem: Fatty acid oxidation, peroxisome

- H2O + D-Glucono-1,5-lactone <-> H+ + D-gluconate in the cytoplasm. spontaneous conversion, no gene assigned.
- H+ + ADP + D-Ribulose 5-phosphate <-> ATP + D-ribulose in the cytoplasm. D-ribulokinase, no gene assigned.
Subsystem: Pentose phosphate pathway

- Nitrate [extracellular] -> Nitrate [cytoplasm]. Nitrate permease, no gene assigned.
Subsystem: NO3 transport

- H2O + L-Glutamine -> Ammonium + L-Glutamate in the cytoplasm. glutaminase (EC 1.4.1.13, 1.4.7.1, 3.5.1.2), no gene assigned.
Subsystem: Glutamate metabolism

- Oxygen + Homogentisate -> H+ + 4-Maleylacetoacetate in the cytoplasm. Homogentisate:oxygen 1,2-oxidoreductase (decyclizing) (EC 1.13.11.5), no gene assigned.
- 4-Maleylacetoacetate -> 4-Fumarylacetoacetate in the cytoplasm. maleylacetoacetate isomerase (EC 5.2.1.2), no gene assigned.
Subsystem: Tyrosine metabolism

- 5-Aminolevulinate [cytoplasm] <-> 5-Aminolevulinate [mitochondrion]. 5-Aminolevulinate mitochondrial transport, no gene assigned.
- Protoporphyrinogen IX [cytoplasm] <-> Protoporphyrinogen IX [mitochondrion]. protoporphyrinogen IX mitochondrial transport, no gene assigned.
Subsystem: Heme Biosynthesis

- H2O + ATP -> H+ + Phosphate + ADP in the cytoplasm. ATP maintenance requirement (EC 3.6.1.15, 3.6.1.3, 3.6.1.5), no gene assigned.
Subsystem: Biomass and maintenance functions

- H2O + NAD+ + IMP -> H+ + NADH + Xanthosine 5'-phosphate in the cytoplasm. IMP dehydrogenase (EC 1.1.1.205), no gene assigned.
Subsystem: Purine and Pyrimidine Biosynthesis

- 3-Hexaprenyl-4-hydroxy-5-methoxybenzoate -> CO2 + 2-Hexaprenyl-6-methoxyphenol in the mitochondrion. 3-Hexaprenyl-4-hydroxy-5-methoxybenzoate decarboxylase, mitochondrial (EC 4.1.1), no gene assigned.
- Oxygen + 2-Hexaprenyl-6-methoxyphenol -> H2O + 2-Hexaprenyl-6-methoxy-1,4-benzoquinone in the mitochondrion. 2-Hexaprenyl-6-methoxyphenol monooxygenase, mitochondrial, no gene assigned.
Subsystem: Quinone Biosynthesis

- L-rhamnose [extracellular] <-> L-rhamnose [cytoplasm]. L-rhamnose transport, no gene assigned.
Subsystem: Fructose and mannose metabolism